2-Oxocarboxylic acid metabolism - Nitrosomonas communis
KEGG pathway nco01210
Organism: Nitrosomonas communis (Prokaryotes > Bacteria > Betaproteobacteria > Nitrosomonas)
Derived from the reference map by orthology, which does not show that the pathway is active here.
Class: Pathway map

Valine/isoleucine biosynthesis, pyruvate => valine / 2-oxobutanoate => isoleucine (module M00019, complete in this genome)
1) Pyruvate => (S)-2-Acetolactate. (S)-2-Acetolactate + CO2 <=> 2 Pyruvate (R00226, EC 2.2.1.6). Catalysed by acetolactate synthase I/II/III large subunit: AAW31_05575; acetolactate synthase I/III small subunit: AAW31_05570.
2) (S)-2-Acetolactate <=> 3-Hydroxy-3-methyl-2-oxobutanoic acid (R05071, EC 1.1.1.86). Catalysed by ketol-acid reductoisomerase: AAW31_05565.
3) 3-Hydroxy-3-methyl-2-oxobutanoic acid => (R)-2,3-Dihydroxy-3-methylbutanoate. (R)-2,3-Dihydroxy-3-methylbutanoate + NADP+ <=> 3-Hydroxy-3-methyl-2-oxobutanoic acid + NADPH + H+ (R04440, EC 1.1.1.86). Catalysed by ketol-acid reductoisomerase: AAW31_05565.
* Alternative to steps 2-3: (S)-2-Acetolactate => (R)-2,3-Dihydroxy-3-methylbutanoate. (R)-2,3-Dihydroxy-3-methylbutanoate + NADP+ <=> (S)-2-Acetolactate + NADPH + H+ (R04439, EC 1.1.1.86). Catalysed by ketol-acid reductoisomerase: AAW31_05565.
4) (R)-2,3-Dihydroxy-3-methylbutanoate => 3-Methyl-2-oxobutanoic acid. (R)-2,3-Dihydroxy-3-methylbutanoate <=> 3-Methyl-2-oxobutanoic acid + H2O (R04441, EC 4.2.1.9). Catalysed by dihydroxy-acid dehydratase: AAW31_15090.
5) 3-Methyl-2-oxobutanoic acid <=> L-Valine. L-Valine + 2-Oxoglutarate <=> 3-Methyl-2-oxobutanoic acid + L-Glutamate (R01214, EC 2.6.1.42). Catalysed by branched-chain amino acid aminotransferase: AAW31_16205.
6) New starting compound: 2-Oxobutanoate => (S)-2-Aceto-2-hydroxybutanoate. Pyruvate + 2-Oxobutanoate <=> (S)-2-Aceto-2-hydroxybutanoate + CO2 (R08648, EC 2.2.1.6). Catalysed by acetolactate synthase I/II/III large subunit: AAW31_05575; acetolactate synthase I/III small subunit: AAW31_05570.
7) (S)-2-Aceto-2-hydroxybutanoate <=> (R)-3-Hydroxy-3-methyl-2-oxopentanoate (R05069, EC 1.1.1.86). Catalysed by ketol-acid reductoisomerase: AAW31_05565.
8) (R)-3-Hydroxy-3-methyl-2-oxopentanoate => (R)-2,3-Dihydroxy-3-methylpentanoate. (R)-2,3-Dihydroxy-3-methylpentanoate + NADP+ <=> (R)-3-Hydroxy-3-methyl-2-oxopentanoate + NADPH + H+ (R05068, EC 1.1.1.86). Catalysed by ketol-acid reductoisomerase: AAW31_05565.
9) (R)-2,3-Dihydroxy-3-methylpentanoate => (S)-3-Methyl-2-oxopentanoic acid. (R)-2,3-Dihydroxy-3-methylpentanoate <=> (S)-3-Methyl-2-oxopentanoic acid + H2O (R05070, EC 4.2.1.9). Catalysed by dihydroxy-acid dehydratase: AAW31_15090.
10) (S)-3-Methyl-2-oxopentanoic acid <=> L-Isoleucine. L-Isoleucine + 2-Oxoglutarate <=> (S)-3-Methyl-2-oxopentanoic acid + L-Glutamate (R02199, EC 2.6.1.42). Catalysed by branched-chain amino acid aminotransferase: AAW31_16205.

Citrate cycle, first carbon oxidation, oxaloacetate => 2-oxoglutarate (module M00010, complete in this genome)
1) Oxaloacetate + Acetyl-CoA => Citrate. Citrate + CoA <=> Acetyl-CoA + H2O + Oxaloacetate (R00351, EC 2.3.3.1). Catalysed by citrate synthase: gltA (AAW31_16430).
2) Citrate => Isocitrate. Citrate <=> cis-Aconitate + H2O (R01325, EC 4.2.1.3). Catalysed by aconitate hydratase: acnA (AAW31_13700). Then: Isocitrate <=> cis-Aconitate + H2O (R01900, EC 4.2.1.3). Catalysed by aconitate hydratase: acnA. Alternatively: Citrate <=> Isocitrate (R01324, EC 4.2.1.3). Catalysed by aconitate hydratase: acnA.
3) Isocitrate => 2-Oxoglutarate. Isocitrate + NADP+ <=> Oxalosuccinate + NADPH + H+ (R01899, EC 1.1.1.42). Catalysed by isocitrate dehydrogenase: AAW31_16195. Then: Oxalosuccinate <=> 2-Oxoglutarate + CO2 (R00268, EC 1.1.1.42). Catalysed by isocitrate dehydrogenase: AAW31_16195. Alternatively: Isocitrate + NADP+ <=> 2-Oxoglutarate + CO2 + NADPH + H+ (R00267, EC 1.1.1.42). Catalysed by isocitrate dehydrogenase: AAW31_16195.

Ornithine biosynthesis, glutamate => ornithine (module M00028, complete in this genome)
1) L-Glutamate => N-Acetyl-L-glutamate. Acetyl-CoA + L-Glutamate <=> CoA + N-Acetyl-L-glutamate (R00259, EC 2.3.1.1). Catalysed by glutamate N-acetyltransferase / amino-acid N-acetyltransferase: argJ (AAW31_09125); amino-acid N-acetyltransferase: AAW31_12010.
2) N-Acetyl-L-glutamate => N-Acetyl-L-glutamate 5-phosphate. ATP + N-Acetyl-L-glutamate <=> ADP + N-Acetyl-L-glutamate 5-phosphate (R02649, EC 2.7.2.8). Catalysed by acetylglutamate kinase: AAW31_17635.
3) N-Acetyl-L-glutamate 5-phosphate => N-Acetyl-L-glutamate 5-semialdehyde. N-Acetyl-L-glutamate 5-semialdehyde + Orthophosphate + NADP+ <=> N-Acetyl-L-glutamate 5-phosphate + NADPH + H+ (R03443, EC 1.2.1.38). Catalysed by N-acetyl-gamma-glutamyl-phosphate reductase: AAW31_16315.
4) N-Acetyl-L-glutamate 5-semialdehyde => N-Acetylornithine. N-Acetylornithine + 2-Oxoglutarate <=> N-Acetyl-L-glutamate 5-semialdehyde + L-Glutamate (R02283, EC 2.6.1.11). Catalysed by acetylornithine/N-succinyldiaminopimelate aminotransferase: AAW31_16740.
5) N-Acetylornithine => L-Ornithine. N-Acetylornithine + L-Glutamate <=> L-Ornithine + N-Acetyl-L-glutamate (R02282, EC 2.3.1.35). Catalysed by glutamate N-acetyltransferase / amino-acid N-acetyltransferase: argJ.

Leucine biosynthesis, 2-oxoisovalerate => 2-oxoisocaproate (module M00432, complete in this genome)
1) 3-Methyl-2-oxobutanoic acid + Acetyl-CoA => alpha-Isopropylmalate. alpha-Isopropylmalate + CoA <=> Acetyl-CoA + 3-Methyl-2-oxobutanoic acid + H2O (R01213, EC 2.3.3.13). Catalysed by 2-isopropylmalate synthase: AAW31_05550.
2) alpha-Isopropylmalate => (2R,3S)-3-Isopropylmalate. alpha-Isopropylmalate <=> 2-Isopropylmaleate + H2O (R03968, EC 4.2.1.33). Catalysed by 3-isopropylmalate/(R)-2-methylmalate dehydratase large subunit: AAW31_15750; 3-isopropylmalate/(R)-2-methylmalate dehydratase small subunit: AAW31_15740. Then: (2R,3S)-3-Isopropylmalate <=> 2-Isopropylmaleate + H2O (R04001, EC 4.2.1.33). Catalysed by 3-isopropylmalate/(R)-2-methylmalate dehydratase large subunit: AAW31_15750; 3-isopropylmalate/(R)-2-methylmalate dehydratase small subunit: AAW31_15740.
3) (2R,3S)-3-Isopropylmalate => 4-Methyl-2-oxopentanoate. (2R,3S)-3-Isopropylmalate + NAD+ <=> (2S)-2-Isopropyl-3-oxosuccinate + NADH + H+ (R04426, EC 1.1.1.85). Catalysed by 3-isopropylmalate dehydrogenase: AAW31_15735. Then: 4-Methyl-2-oxopentanoate + CO2 <=> (2S)-2-Isopropyl-3-oxosuccinate (R01652). Non-enzymatic.

Isoleucine biosynthesis, pyruvate => 2-oxobutanoate (module M00535, partly present)
1) Pyruvate => (R)-2-Methylmalate. Reaction R07399. No gene is listed for this step.
2) (R)-2-Methylmalate => 2-Methylmaleate. (R)-2-Methylmalate <=> 2-Methylmaleate + H2O (R03896, EC 4.2.1.35). Catalysed by 3-isopropylmalate/(R)-2-methylmalate dehydratase large subunit: AAW31_15750; 3-isopropylmalate/(R)-2-methylmalate dehydratase small subunit: AAW31_15740.
3) 2-Methylmaleate => D-erythro-3-Methylmalate. 2-Methylmaleate + H2O <=> D-erythro-3-Methylmalate (R03898, EC 4.2.1.35). Catalysed by 3-isopropylmalate/(R)-2-methylmalate dehydratase large subunit: AAW31_15750; 3-isopropylmalate/(R)-2-methylmalate dehydratase small subunit: AAW31_15740.
4) D-erythro-3-Methylmalate => 2-Oxobutanoate. 2-Oxobutanoate + CO2 + NADH + H+ <=> D-erythro-3-Methylmalate + NAD+ (R00994, EC 1.1.1.85). Catalysed by 3-isopropylmalate dehydrogenase: AAW31_15735.

Further reactions
* L-Aspartate => 4-Phospho-L-aspartate. ATP + L-Aspartate <=> ADP + 4-Phospho-L-aspartate (R00480, EC 2.7.2.4). Catalysed by aspartate kinase: AAW31_13275.
* 4-Phospho-L-aspartate => L-Aspartate 4-semialdehyde. L-Aspartate 4-semialdehyde + Orthophosphate + NADP+ <=> 4-Phospho-L-aspartate + NADPH + H+ (R02291, EC 1.2.1.11). Catalysed by aspartate-semialdehyde dehydrogenase: AAW31_15730.
* 2-Oxoglutarate <=> L-Glutamate. L-Alanine + 2-Oxoglutarate <=> Pyruvate + L-Glutamate (R00258, EC 2.6.1.2). Catalysed by alanine-synthesizing transaminase: AAW31_16405.
* Links 2-Oxoglutarate + L-Phenylalanine and L-Glutamate + Phenylpyruvate. L-Phenylalanine + 2-Oxoglutarate <=> Phenylpyruvate + L-Glutamate (R00694, EC 2.6.1.1). Catalysed by aspartate aminotransferase: AAW31_02685.
* Links 2-Oxoglutarate + L-Tyrosine and L-Glutamate + 3-(4-Hydroxyphenyl)pyruvate. L-Tyrosine + 2-Oxoglutarate <=> 3-(4-Hydroxyphenyl)pyruvate + L-Glutamate (R00734, EC 2.6.1.1). Catalysed by aspartate aminotransferase: AAW31_02685.
* 2-Oxoglutarate => Succinyl-CoA. 2-Oxoglutarate + CoA + NAD+ <=> Succinyl-CoA + CO2 + NADH + H+ (R08549, EC 1.2.1.105). Catalysed by 2-oxoglutarate dehydrogenase E1 component: sucA (AAW31_16435); dihydrolipoyl dehydrogenase: AAW31_03535, AAW31_14310, AAW31_15560; 2-oxoglutarate dehydrogenase E2 component (dihydrolipoamide succinyltransferase): AAW31_16440.
* 2-Oxoadipate => Glutaryl-CoA. 2-Oxoadipate + CoA + NAD+ <=> Glutaryl-CoA + CO2 + NADH + H+ (R01933, EC 1.2.1.-). Catalysed by dihydrolipoyl dehydrogenase: AAW31_03535, AAW31_14310, AAW31_15560; 2-oxoglutarate dehydrogenase E2 component (dihydrolipoamide succinyltransferase): AAW31_16440.
* Pyruvate => Acetyl-CoA. Pyruvate + CoA + NAD+ <=> Acetyl-CoA + CO2 + NADH + H+ (R00209, EC 1.2.1.104). Catalysed by pyruvate dehydrogenase E1 component: aceE (AAW31_15025); dihydrolipoyl dehydrogenase: AAW31_03535, AAW31_14310, AAW31_15560; pyruvate dehydrogenase E2 component (dihydrolipoyllysine-residue acetyltransferase): AAW31_15020.
* 3-Methyl-2-oxobutanoic acid => 2-Methylpropanoyl-CoA. 3-Methyl-2-oxobutanoic acid + CoA + NAD+ <=> 2-Methylpropanoyl-CoA + CO2 + NADH + H+ (R01210, EC 1.2.1.25). Catalysed by dihydrolipoyl dehydrogenase: AAW31_03535, AAW31_14310, AAW31_15560.
* 2-Oxobutanoate <=> (S)-2-Aminobutanoate. (S)-2-Aminobutanoate + 2-Oxoglutarate <=> 2-Oxobutanoate + L-Glutamate (R10991, EC 2.6.1.42). Catalysed by branched-chain amino acid aminotransferase: AAW31_16205.
* (S)-3-Methyl-2-oxopentanoic acid => (S)-2-Methylbutanoyl-CoA. (S)-3-Methyl-2-oxopentanoic acid + CoA + NAD+ <=> (S)-2-Methylbutanoyl-CoA + CO2 + NADH + H+ (R03171, EC 1.2.1.25). Catalysed by dihydrolipoyl dehydrogenase: AAW31_03535, AAW31_14310, AAW31_15560.
* Oxaloacetate <=> L-Aspartate. L-Aspartate + 2-Oxoglutarate <=> Oxaloacetate + L-Glutamate (R00355, EC 2.6.1.1). Catalysed by aspartate aminotransferase: AAW31_02685.
* alpha-Isopropylmalate => (2R,3S)-3-Isopropylmalate. (2R,3S)-3-Isopropylmalate <=> alpha-Isopropylmalate (R10170, EC 4.2.1.33). Catalysed by 3-isopropylmalate/(R)-2-methylmalate dehydratase large subunit: AAW31_15750; 3-isopropylmalate/(R)-2-methylmalate dehydratase small subunit: AAW31_15740.
* (2R,3S)-3-Isopropylmalate => 4-Methyl-2-oxopentanoate. (2R,3S)-3-Isopropylmalate + NAD+ <=> 4-Methyl-2-oxopentanoate + CO2 + NADH + H+ (R10052, EC 1.1.1.85). Catalysed by 3-isopropylmalate dehydrogenase: AAW31_15735.
* 4-Methyl-2-oxopentanoate <=> L-Leucine. L-Leucine + 2-Oxoglutarate <=> 4-Methyl-2-oxopentanoate + L-Glutamate (R01090, EC 2.6.1.42). Catalysed by branched-chain amino acid aminotransferase: AAW31_16205.
* 4-Methyl-2-oxopentanoate => 3-Methylbutanoyl-CoA. 4-Methyl-2-oxopentanoate + CoA + NAD+ <=> 3-Methylbutanoyl-CoA + CO2 + NADH + H+ (R01651, EC 1.2.1.25). Catalysed by dihydrolipoyl dehydrogenase: AAW31_03535, AAW31_14310, AAW31_15560.
* L-Alanine <=> Pyruvate. L-Alanine + Glyoxylate <=> Pyruvate + Glycine (R00369, EC 2.6.1.44). Catalysed by alanine-glyoxylate transaminase / serine-glyoxylate transaminase / serine-pyruvate transaminase: AAW31_05070.
* 2-(2'-Methylthio)ethylmalic acid <=> 3-(2'-Methylthio)ethylmalic acid (R08620, EC 4.2.1.170). Catalysed by 3-isopropylmalate/(R)-2-methylmalate dehydratase large subunit: AAW31_15750.
* Links 2-Oxo-5-methylthiopentanoic acid and Homomethionine. 2-Oxo-5-methylthiopentanoic acid + L-Amino acid <=> Homomethionine + 2-Oxo acid (R08622, EC 2.6.1.-). Catalysed by branched-chain amino acid aminotransferase: AAW31_16205.
* 2-(3'-Methylthio)propylmalic acid <=> 3-(3'-Methylthio)propylmalic acid (R08624, EC 4.2.1.170). Catalysed by 3-isopropylmalate/(R)-2-methylmalate dehydratase large subunit: AAW31_15750.
* Links 2-Oxo-6-methylthiohexanoic acid and Dihomomethionine. 2-Oxo-6-methylthiohexanoic acid + L-Amino acid <=> Dihomomethionine + 2-Oxo acid (R08626, EC 2.6.1.-). Catalysed by branched-chain amino acid aminotransferase: AAW31_16205.
* 2-(4'-Methylthio)butylmalic acid <=> 3-(4'-Methylthio)butylmalic acid (R08628, EC 4.2.1.170). Catalysed by 3-isopropylmalate/(R)-2-methylmalate dehydratase large subunit: AAW31_15750.
* 2-(5'-Methylthio)pentylmalic acid <=> 3-(5'-Methylthio)pentylmalic acid (R08634, EC 4.2.1.170). Catalysed by 3-isopropylmalate/(R)-2-methylmalate dehydratase large subunit: AAW31_15750.
* 2-(6'-Methylthio)hexylmalic acid <=> 3-(6'-Methylthio)hexylmalic acid (R08641, EC 4.2.1.170). Catalysed by 3-isopropylmalate/(R)-2-methylmalate dehydratase large subunit: AAW31_15750.
* 2-(7'-Methylthio)heptylmalic acid <=> 3-(7'-Methylthio)heptylmalic acid (R08645, EC 4.2.1.170). Catalysed by 3-isopropylmalate/(R)-2-methylmalate dehydratase large subunit: AAW31_15750.

Modules complete in this genome
* Valine/isoleucine biosynthesis, pyruvate => valine / 2-oxobutanoate => isoleucine (M00019)
* Ornithine biosynthesis, glutamate => ornithine (M00028)
* Citrate cycle, first carbon oxidation, oxaloacetate => 2-oxoglutarate (M00010)
* Citrate cycle, second carbon oxidation, 2-oxoglutarate => oxaloacetate (M00011)
* Leucine biosynthesis, 2-oxoisovalerate => 2-oxoisocaproate (M00432)
* Pyruvate oxidation, pyruvate => acetyl-CoA (M00307)
